One subsystem of NT5040 (franciscozorrilla/melanie_screen_GEMs), a genome-scale metabolic model of an organism or community that the file does not name: 13 reactions and 8 genes.
The model file names no subsystems; reactions are grouped by the subsystem or pathway that their identifiers have in BiGG, VMH, KEGG or MetaCyc, so a group may be only a fragment of its pathway.

- Cys-Gly + H2O -> L-Cysteine + Glycine in the cytosol. Alanyl aminopeptidase (cys-gly) (EC 3.4.13.18), encoded by NZ_DS499535_1_19.
- O-Acetyl-L-serine + Reduced thioredoxin + Thiosulfate <-> Acetate + L-Cysteine + H+ + Sulfite + Oxidized thioredoxin in the cytosol. Cysteine synthase  Thiosulfate (EC 2.5.1.47, 2.5.1.49, 4.2.99.8), encoded by NZ_DS499546_1_64.
- L-Cysteine -> L-Alanine + Sulfur in the cytosol. Cysteine desulfurase, encoded by NZ_DS499535_1_19.
- 5 H+ + 3 NADPH + Sulfite -> 3 H2O + Hydrogen sulfide + 3 NADP+ in the cytosol. Sulfite reductase  NADPH2 (EC 1.8.1.2), no gene assigned.
- O-Acetyl-L-serine + Hydrogen sulfide -> Acetate + L-Cysteine + H+ in the cytosol. Cysteine synthase (EC 2.5.1.65), encoded by NZ_DS499546_1_64 or NZ_DS499550_1_125.
- O-Acetyl-L-serine + Hydrogen sulfide -> Acetate + L-Cysteine in the cytosol. Cysteine synthase (EC 2.5.1.47, 2.5.1.65), encoded by NZ_DS499546_1_64.
- ATP + GTP + H2O + Sulfate -> Adenosine 5'-phosphosulfate + GDP + Phosphate + Diphosphate in the cytosol. Sulfate adenyltransferase (EC 2.7.7.4), encoded by NZ_DS499516_1_159 or NZ_DS499547_1_11.
- Adenosine 5'-phosphosulfate + ATP -> ADP + H+ + 3'-Phosphoadenylyl sulfate in the cytosol. Adenylyl-sulfate kinase (EC 2.7.1.25), no gene assigned.
- 3'-Phosphoadenylyl sulfate + Reduced thioredoxin -> 2 H+ + Adenosine 3',5'-bisphosphate + Sulfite + Oxidized thioredoxin in the cytosol. Phosphoadenylyl-sulfate reductase (thioredoxin) (EC 1.8.4.8), encoded by NZ_DS499551_1_71.
- H2O + Adenosine 3',5'-bisphosphate -> AMP + Phosphate in the cytosol. 3',5'-bisphosphate nucleotidase (EC 3.1.3.7), no gene assigned.
- Acetyl-CoA + L-Serine <-> O-Acetyl-L-serine + CoA in the cytosol. Serine O-acetyltransferase (EC 2.3.1.30), encoded by NZ_DS499545_1_83.
- O-Acetyl-L-serine + Thiosulfate -> Acetate + S-Sulfo-L-cysteine in the cytosol. O-acetyl-L-serine sulfhydrylase (EC 2.5.1.47), encoded by NZ_DS499546_1_104 or NZ_DS499546_1_64.
- 2 Reduced glutathione + S-Sulfo-L-cysteine -> L-Cysteine + Oxidized glutathione + H+ + Sulfite in the cytosol. S-sulfo-L-cysteine sulfite lyase, no gene assigned.

Genes: NZ_DS499546_1_64, NZ_DS499535_1_19, NZ_DS499550_1_125, NZ_DS499551_1_71, NZ_DS499516_1_159, NZ_DS499547_1_11, NZ_DS499545_1_83, NZ_DS499546_1_104

Subsystem: Cysteine Metabolism